Pathway: Metabolic pathways - Xylocopilactobacillus apicola (part 1 of 3)
KEGG pathway xap01100
Organism: Xylocopilactobacillus apicola (Prokaryotes > Bacteria > Bacilli > Xylocopilactobacillus)
Genes are placed on KEGG's reference pathway by orthology. The organism may not use every step.
Class: Pathway map

UDP-MurNAc biosynthesis, Fru-6P => UDP-MurNAc (module M00995, complete in this genome)
1. D-Fructose 6-phosphate <=> D-Glucosamine 6-phosphate. L-Glutamine + D-Fructose 6-phosphate <=> L-Glutamate + D-Glucosamine 6-phosphate (R00768, EC 2.6.1.16). Catalysed by glutamine---fructose-6-phosphate transaminase (isomerizing): glmS (XA3_20240).
2. D-Glucosamine 6-phosphate <=> alpha-D-Glucosamine 1-phosphate. alpha-D-Glucosamine 1-phosphate <=> D-Glucosamine 6-phosphate (R02060, EC 5.4.2.10). Catalysed by phosphoglucosamine mutase: glmM (XA3_11970).
3. alpha-D-Glucosamine 1-phosphate <=> N-Acetyl-alpha-D-glucosamine 1-phosphate. Acetyl-CoA + alpha-D-Glucosamine 1-phosphate <=> CoA + N-Acetyl-alpha-D-glucosamine 1-phosphate (R05332, EC 2.3.1.157). Catalysed by bifunctional UDP-N-acetylglucosamine pyrophosphorylase / glucosamine-1-phosphate N-acetyltransferase: glmU (XA3_08810).
4. N-Acetyl-alpha-D-glucosamine 1-phosphate <=> UDP-N-acetyl-alpha-D-glucosamine. UTP + N-Acetyl-alpha-D-glucosamine 1-phosphate <=> Diphosphate + UDP-N-acetyl-alpha-D-glucosamine (R00416, EC 2.7.7.23). Catalysed by bifunctional UDP-N-acetylglucosamine pyrophosphorylase / glucosamine-1-phosphate N-acetyltransferase: glmU.
5. UDP-N-acetyl-alpha-D-glucosamine <=> UDP-N-acetyl-3-(1-carboxyvinyl)-D-glucosamine. Phosphoenolpyruvate + UDP-N-acetyl-alpha-D-glucosamine <=> UDP-N-acetyl-3-(1-carboxyvinyl)-D-glucosamine + Orthophosphate (R00660, EC 2.5.1.7). Catalysed by UDP-N-acetylglucosamine 1-carboxyvinyltransferase: murA (XA3_09100).
6. UDP-N-acetyl-3-(1-carboxyvinyl)-D-glucosamine <=> UDP-N-acetylmuramate. UDP-N-acetylmuramate + NAD+ <=> UDP-N-acetyl-3-(1-carboxyvinyl)-D-glucosamine + NADH + H+ (R03191, EC 1.3.1.98). Catalysed by UDP-N-acetylmuramate dehydrogenase: murB (XA3_12050). Alternatively: UDP-N-acetylmuramate + NADP+ <=> UDP-N-acetyl-3-(1-carboxyvinyl)-D-glucosamine + NADPH + H+ (R03192, EC 1.3.1.98). Catalysed by UDP-N-acetylmuramate dehydrogenase: murB.

Glycolysis, core module involving three-carbon compounds (module M00002, complete in this genome)
1. Glycerone phosphate <=> D-Glyceraldehyde 3-phosphate. D-Glyceraldehyde 3-phosphate <=> Glycerone phosphate (R01015, EC 5.3.1.1). Catalysed by triosephosphate isomerase (TIM): tpiA (XA3_03720).
2. D-Glyceraldehyde 3-phosphate <=> 3-Phospho-D-glyceroyl phosphate. D-Glyceraldehyde 3-phosphate + Orthophosphate + NAD+ <=> 3-Phospho-D-glyceroyl phosphate + NADH + H+ (R01061, EC 1.2.1.12). Catalysed by glyceraldehyde 3-phosphate dehydrogenase (phosphorylating): XA3_03700.
3. 3-Phospho-D-glyceroyl phosphate <=> 3-Phospho-D-glycerate. ATP + 3-Phospho-D-glycerate <=> ADP + 3-Phospho-D-glyceroyl phosphate (R01512, EC 2.7.2.3). Catalysed by phosphoglycerate kinase: pgk (XA3_03710).
4. 3-Phospho-D-glycerate <=> 2-Phospho-D-glycerate. 2-Phospho-D-glycerate <=> 3-Phospho-D-glycerate (R01518, EC 5.4.2.11). Catalysed by 2,3-bisphosphoglycerate-dependent phosphoglycerate mutase: gpmA1 (XA3_14430), gpmA (XA3_21620).
5. 2-Phospho-D-glycerate <=> Phosphoenolpyruvate. 2-Phospho-D-glycerate <=> Phosphoenolpyruvate + H2O (R00658, EC 4.2.1.11). Catalysed by enolase 1/2/3: eno1 (XA3_03730).
6. Phosphoenolpyruvate <=> Pyruvate. ATP + Pyruvate <=> ADP + Phosphoenolpyruvate (R00200, EC 2.7.1.40). Catalysed by pyruvate kinase: XA3_11110.

Pentose phosphate pathway, oxidative phase, glucose-6P => ribulose-5P (module M00006, complete in this genome)
1. beta-D-Glucose 6-phosphate <=> D-Glucono-1,5-lactone 6-phosphate. beta-D-Glucose 6-phosphate + NADP+ <=> D-Glucono-1,5-lactone 6-phosphate + NADPH + H+ (R02736, EC 1.1.1.363, 1.1.1.49). Catalysed by glucose-6-phosphate 1-dehydrogenase: gpd (XA3_12830). Alternatively: beta-D-Glucose 6-phosphate + NAD+ <=> D-Glucono-1,5-lactone 6-phosphate + NADH + H+ (R10907, EC 1.1.1.363). Catalysed by glucose-6-phosphate 1-dehydrogenase: gpd.
2. D-Glucono-1,5-lactone 6-phosphate <=> 6-Phospho-D-gluconate. D-Glucono-1,5-lactone 6-phosphate + H2O <=> 6-Phospho-D-gluconate (R02035, EC 3.1.1.31). Catalysed by 6-phosphogluconolactonase: XA3_10230.
3. 6-Phospho-D-gluconate <=> D-Ribulose 5-phosphate. 6-Phospho-D-gluconate + NADP+ <=> D-Ribulose 5-phosphate + CO2 + NADPH + H+ (R01528, EC 1.1.1.44). Catalysed by 6-phosphogluconate dehydrogenase: XA3_07620. Alternatively: 6-Phospho-D-gluconate + NAD+ <=> D-Ribulose 5-phosphate + CO2 + NADH + H+ (R10221, EC 1.1.1.343). Catalysed by 6-phosphogluconate dehydrogenase: XA3_07620.

Coenzyme A biosynthesis, pantothenate => CoA (module M00120, complete in this genome)
1. Pantothenate <=> D-4'-Phosphopantothenate. ATP + Pantothenate <=> ADP + D-4'-Phosphopantothenate (R03018, EC 2.7.1.33). Catalysed by type I pantothenate kinase: coaA (XA3_03530).
2. D-4'-Phosphopantothenate <=> (R)-4'-Phosphopantothenoyl-L-cysteine. CTP + D-4'-Phosphopantothenate + L-Cysteine <=> CMP + Diphosphate + (R)-4'-Phosphopantothenoyl-L-cysteine (R04231, EC 6.3.2.5). Catalysed by phosphopantothenoylcysteine decarboxylase / phosphopantothenate---cysteine ligase: coaBC (XA3_17480).
3. (R)-4'-Phosphopantothenoyl-L-cysteine <=> Pantetheine 4'-phosphate. (R)-4'-Phosphopantothenoyl-L-cysteine <=> Pantetheine 4'-phosphate + CO2 (R03269, EC 4.1.1.36). Catalysed by phosphopantothenoylcysteine decarboxylase / phosphopantothenate---cysteine ligase: coaBC.
4. Pantetheine 4'-phosphate <=> Dephospho-CoA. ATP + Pantetheine 4'-phosphate <=> Diphosphate + Dephospho-CoA (R03035, EC 2.7.7.3). Catalysed by pantetheine-phosphate adenylyltransferase: coaD (XA3_18270).
5. Dephospho-CoA <=> CoA. ATP + Dephospho-CoA <=> ADP + CoA (R00130, EC 2.7.1.24). Catalysed by dephospho-CoA kinase: coaE (XA3_09590).

C10-C20 isoprenoid biosynthesis, bacteria (module M00364, complete in this genome)
1. Dimethylallyl diphosphate + Isopentenyl diphosphate <=> Geranyl diphosphate. Dimethylallyl diphosphate + Isopentenyl diphosphate <=> Diphosphate + Geranyl diphosphate (R01658, EC 2.5.1.1). Catalysed by geranylgeranyl diphosphate synthase, type II: XA3_05890.
2. Geranyl diphosphate + Isopentenyl diphosphate <=> trans,trans-Farnesyl diphosphate. Geranyl diphosphate + Isopentenyl diphosphate <=> Diphosphate + trans,trans-Farnesyl diphosphate (R02003, EC 2.5.1.10). Catalysed by geranylgeranyl diphosphate synthase, type II: XA3_05890.
3. trans,trans-Farnesyl diphosphate + Isopentenyl diphosphate <=> Geranylgeranyl diphosphate. trans,trans-Farnesyl diphosphate + Isopentenyl diphosphate <=> Diphosphate + Geranylgeranyl diphosphate (R02061, EC 2.5.1.29). Catalysed by geranylgeranyl diphosphate synthase, type II: XA3_05890.

UDP-Glc biosynthesis, Glc => UDP-Glc (module M00549, complete in this genome)
1. alpha-D-Glucose <=> alpha-D-Glucose 6-phosphate. ATP + alpha-D-Glucose <=> ADP + alpha-D-Glucose 6-phosphate (R01786, EC 2.7.1.2). Catalysed by glucokinase: XA3_08380, glcK (XA3_16200).
2. alpha-D-Glucose 6-phosphate <=> D-Glucose 1-phosphate. D-Glucose 1-phosphate <=> alpha-D-Glucose 6-phosphate (R00959, EC 5.4.2.2). Catalysed by phosphoglucomutase: XA3_04010.
3. D-Glucose 1-phosphate <=> UDP-glucose. UTP + D-Glucose 1-phosphate <=> Diphosphate + UDP-glucose (R00289, EC 2.7.7.9). Catalysed by UTP--glucose-1-phosphate uridylyltransferase: XA3_08620.

Phosphate acetyltransferase-acetate kinase pathway, acetyl-CoA => acetate (module M00579, complete in this genome)
1. Acetyl-CoA <=> Acetyl phosphate. Acetyl-CoA + Orthophosphate <=> CoA + Acetyl phosphate (R00230, EC 2.3.1.8). Catalysed by phosphate acetyltransferase: pta (XA3_15080).
2. Acetyl phosphate <=> Acetate. ATP + Acetate <=> ADP + Acetyl phosphate (R00315, EC 2.7.2.1). Catalysed by acetate kinase: ack2 (XA3_10100).

Pentose phosphate pathway (Pentose phosphate cycle) (module M00004, partly present)
1. beta-D-Glucose 6-phosphate <=> D-Glucono-1,5-lactone 6-phosphate. Reaction R02736 (gpd), as in step 1 of module M00006. Alternatively: Reaction R10907 (gpd), as in step 1 of module M00006.
2. D-Glucono-1,5-lactone 6-phosphate <=> 6-Phospho-D-gluconate. Reaction R02035 (XA3_10230), as in step 2 of module M00006.
3. 6-Phospho-D-gluconate <=> D-Ribulose 5-phosphate. Reaction R01528 (XA3_07620), as in step 3 of module M00006. Alternatively: Reaction R10221 (XA3_07620), as in step 3 of module M00006.
4. D-Ribulose 5-phosphate <=> D-Xylulose 5-phosphate (R01529, EC 5.1.3.1). Catalysed by ribulose-phosphate 3-epimerase: rpe (XA3_06020).
5. From the product of step 3: D-Ribulose 5-phosphate <=> D-Ribose 5-phosphate. D-Ribose 5-phosphate <=> D-Ribulose 5-phosphate (R01056, EC 5.3.1.6). Catalysed by ribose 5-phosphate isomerase A: XA3_20330.
6. D-Ribose 5-phosphate + D-Xylulose 5-phosphate <=> Sedoheptulose 7-phosphate + D-Glyceraldehyde 3-phosphate. Sedoheptulose 7-phosphate + D-Glyceraldehyde 3-phosphate <=> D-Ribose 5-phosphate + D-Xylulose 5-phosphate (R01641, EC 2.2.1.1). Catalysed by transketolase: tkt (XA3_21290).
7. Sedoheptulose 7-phosphate + D-Glyceraldehyde 3-phosphate <=> D-Erythrose 4-phosphate + D-Fructose 6-phosphate. Reaction R08575. No gene is listed for this step.
8. D-Erythrose 4-phosphate + D-Xylulose 5-phosphate <=> D-Fructose 6-phosphate + D-Glyceraldehyde 3-phosphate. D-Fructose 6-phosphate + D-Glyceraldehyde 3-phosphate <=> D-Erythrose 4-phosphate + D-Xylulose 5-phosphate (R01067, EC 2.2.1.1). Catalysed by transketolase: tkt.
9. D-Fructose 6-phosphate <=> alpha-D-Glucose 6-phosphate. alpha-D-Glucose 6-phosphate <=> D-Fructose 6-phosphate (R13199, EC 5.3.1.9). Catalysed by glucose-6-phosphate isomerase: pgi (XA3_11930).
10. alpha-D-Glucose 6-phosphate <=> beta-D-Glucose 6-phosphate (R02739, EC 5.3.1.9). Catalysed by glucose-6-phosphate isomerase: pgi.

Lysine biosynthesis, acetyl-DAP pathway, aspartate => lysine (module M00525, partly present)
1. L-Aspartate <=> 4-Phospho-L-aspartate. ATP + L-Aspartate <=> ADP + 4-Phospho-L-aspartate (R00480, EC 2.7.2.4). Catalysed by aspartate kinase: XA3_04150.
2. 4-Phospho-L-aspartate <=> L-Aspartate 4-semialdehyde. L-Aspartate 4-semialdehyde + Orthophosphate + NADP+ <=> 4-Phospho-L-aspartate + NADPH + H+ (R02291, EC 1.2.1.11). Catalysed by aspartate-semialdehyde dehydrogenase: asd (XA3_15190).
3. L-Aspartate 4-semialdehyde <=> (2S,4S)-4-Hydroxy-2,3,4,5-tetrahydrodipicolinate. L-Aspartate 4-semialdehyde + Pyruvate <=> (2S,4S)-4-Hydroxy-2,3,4,5-tetrahydrodipicolinate + H2O (R10147, EC 4.3.3.7). Catalysed by 4-hydroxy-tetrahydrodipicolinate synthase: dapA (XA3_15220).
4. (2S,4S)-4-Hydroxy-2,3,4,5-tetrahydrodipicolinate <=> 2,3,4,5-Tetrahydrodipicolinate. 2,3,4,5-Tetrahydrodipicolinate + NAD+ + H2O <=> (2S,4S)-4-Hydroxy-2,3,4,5-tetrahydrodipicolinate + NADH + H+ (R04198, EC 1.17.1.8). Catalysed by 4-hydroxy-tetrahydrodipicolinate reductase: dapB (XA3_15210). Alternatively: 2,3,4,5-Tetrahydrodipicolinate + NADP+ + H2O <=> (2S,4S)-4-Hydroxy-2,3,4,5-tetrahydrodipicolinate + NADPH + H+ (R04199, EC 1.17.1.8). Catalysed by 4-hydroxy-tetrahydrodipicolinate reductase: dapB.
5. 2,3,4,5-Tetrahydrodipicolinate <=> N-Acetyl-L-2-amino-6-oxopimelate. Reaction R04364. No gene is listed for this step.
6. N-Acetyl-L-2-amino-6-oxopimelate <=> N6-Acetyl-LL-2,6-diaminoheptanedioate. N6-Acetyl-LL-2,6-diaminoheptanedioate + 2-Oxoglutarate <=> N-Acetyl-L-2-amino-6-oxopimelate + L-Glutamate (R04467, EC 2.6.1.-). Catalysed by aminotransferase: araT (XA3_02510), XA3_15200.
7. N6-Acetyl-LL-2,6-diaminoheptanedioate <=> LL-2,6-Diaminoheptanedioate. N6-Acetyl-LL-2,6-diaminoheptanedioate + H2O <=> Acetate + LL-2,6-Diaminoheptanedioate (R02733, EC 3.5.1.47). Catalysed by N-acetyldiaminopimelate deacetylase: XA3_15230.
8. LL-2,6-Diaminoheptanedioate <=> meso-2,6-Diaminoheptanedioate (R02735, EC 5.1.1.7). Catalysed by diaminopimelate epimerase: dapF (XA3_04140).
9. meso-2,6-Diaminoheptanedioate <=> L-Lysine. meso-2,6-Diaminoheptanedioate <=> L-Lysine + CO2 (R00451, EC 4.1.1.20). Catalysed by diaminopimelate decarboxylase: lysA (XA3_15250).

Lysine biosynthesis, succinyl-DAP pathway, aspartate => lysine (module M00016, partly present)
1. L-Aspartate <=> 4-Phospho-L-aspartate. Reaction R00480 (XA3_04150), as in step 1 of module M00525.
2. 4-Phospho-L-aspartate <=> L-Aspartate 4-semialdehyde. Reaction R02291 (asd), as in step 2 of module M00525.
3. L-Aspartate 4-semialdehyde <=> (2S,4S)-4-Hydroxy-2,3,4,5-tetrahydrodipicolinate. Reaction R10147 (dapA), as in step 3 of module M00525.
4. (2S,4S)-4-Hydroxy-2,3,4,5-tetrahydrodipicolinate <=> 2,3,4,5-Tetrahydrodipicolinate. Reaction R04198 (dapB), as in step 4 of module M00525. Alternatively: Reaction R04199 (dapB), as in step 4 of module M00525.
5. 2,3,4,5-Tetrahydrodipicolinate <=> N-Succinyl-2-L-amino-6-oxoheptanedioate. Succinyl-CoA + 2,3,4,5-Tetrahydrodipicolinate + H2O <=> CoA + N-Succinyl-2-L-amino-6-oxoheptanedioate (R04365, EC 2.3.1.117). Catalysed by 2,3,4,5-tetrahydropyridine-2,6-dicarboxylate N-succinyltransferase: dapH (XA3_15240).
6. N-Succinyl-2-L-amino-6-oxoheptanedioate <=> N-Succinyl-LL-2,6-diaminoheptanedioate. Reaction R04475. No gene is listed for this step.
7. N-Succinyl-LL-2,6-diaminoheptanedioate <=> LL-2,6-Diaminoheptanedioate. N-Succinyl-LL-2,6-diaminoheptanedioate + H2O <=> Succinate + LL-2,6-Diaminoheptanedioate (R02734, EC 3.5.1.18). Catalysed by succinyl-diaminopimelate desuccinylase: dapE1 (XA3_01250), XA3_09830, XA3_10050, XA3_10210.
8. LL-2,6-Diaminoheptanedioate <=> meso-2,6-Diaminoheptanedioate. Reaction R02735 (dapF), as in step 8 of module M00525.
9. meso-2,6-Diaminoheptanedioate <=> L-Lysine. Reaction R00451 (lysA), as in step 9 of module M00525.

C5 isoprenoid biosynthesis, mevalonate pathway (module M00095, partly present)
1. Acetyl-CoA <=> Acetoacetyl-CoA. 2 Acetyl-CoA <=> CoA + Acetoacetyl-CoA (R00238, EC 2.3.1.9). Catalysed by acetyl-CoA C-acetyltransferase: thil (XA3_13250).
2. Acetoacetyl-CoA + Acetyl-CoA <=> (S)-3-Hydroxy-3-methylglutaryl-CoA. (S)-3-Hydroxy-3-methylglutaryl-CoA + CoA <=> Acetyl-CoA + H2O + Acetoacetyl-CoA (R01978, EC 2.3.3.10). Catalysed by hydroxymethylglutaryl-CoA synthase: XA3_13230.
3. (S)-3-Hydroxy-3-methylglutaryl-CoA <=> (R)-Mevalonate. Reaction R02082. No gene is listed for this step.
4. (R)-Mevalonate <=> (R)-5-Phosphomevalonate. ATP + (R)-Mevalonate <=> ADP + (R)-5-Phosphomevalonate (R02245, EC 2.7.1.36). Catalysed by mevalonate kinase: yeaG (XA3_08190).
5. (R)-5-Phosphomevalonate <=> (R)-5-Diphosphomevalonate. ATP + (R)-5-Phosphomevalonate <=> ADP + (R)-5-Diphosphomevalonate (R03245, EC 2.7.4.2). Catalysed by phosphomevalonate kinase: XA3_08170.
6. (R)-5-Diphosphomevalonate <=> Isopentenyl diphosphate. ATP + (R)-5-Diphosphomevalonate <=> ADP + Orthophosphate + Isopentenyl diphosphate + CO2 (R01121, EC 4.1.1.33). Catalysed by diphosphomevalonate decarboxylase: XA3_08180.
7. Isopentenyl diphosphate <=> Dimethylallyl diphosphate (R01123, EC 5.3.3.2). Catalysed by isopentenyl-diphosphate Delta-isomerase: fni (XA3_08160).

Shikimate pathway, phosphoenolpyruvate + erythrose-4P => chorismate (module M00022, partly present)
1. Phosphoenolpyruvate + D-Erythrose 4-phosphate <=> 2-Dehydro-3-deoxy-D-arabino-heptonate 7-phosphate. Reaction R01826. No gene is listed for this step.
2. 2-Dehydro-3-deoxy-D-arabino-heptonate 7-phosphate <=> 3-Dehydroquinate. Reaction R03083. No gene is listed for this step.
3. 3-Dehydroquinate <=> 3-Dehydroshikimate. 3-Dehydroquinate <=> 3-Dehydroshikimate + H2O (R03084, EC 4.2.1.10). Catalysed by 3-dehydroquinate dehydratase I: aroD (XA3_16270).
4. 3-Dehydroshikimate <=> Shikimate. Reaction R02413. No gene is listed for this step.
5. Shikimate <=> Shikimate 3-phosphate. ATP + Shikimate <=> ADP + Shikimate 3-phosphate (R02412, EC 2.7.1.71). Catalysed by shikimate kinase: aroI (XA3_16300), XA3_19140, XA3_19830.
6. Shikimate 3-phosphate <=> 5-O-(1-Carboxyvinyl)-3-phosphoshikimate. Phosphoenolpyruvate + Shikimate 3-phosphate <=> Orthophosphate + 5-O-(1-Carboxyvinyl)-3-phosphoshikimate (R03460, EC 2.5.1.19). Catalysed by 3-phosphoshikimate 1-carboxyvinyltransferase: aroA (XA3_16330).
7. 5-O-(1-Carboxyvinyl)-3-phosphoshikimate <=> Chorismate. 5-O-(1-Carboxyvinyl)-3-phosphoshikimate <=> Chorismate + Orthophosphate (R01714, EC 4.2.3.5). Catalysed by chorismate synthase: aroC (XA3_16350).

Deoxyribonucleotide biosynthesis, ADP/GDP/CDP/UDP => dATP/dGTP/dCTP/dUTP (module M00053, partly present)
1. ADP <=> dADP. dADP + Thioredoxin disulfide + H2O <=> Thioredoxin + ADP (R02017, EC 1.17.4.1). Catalysed by ribonucleoside-diphosphate reductase alpha chain: nrdE (XA3_13590); ribonucleoside-diphosphate reductase beta chain: nrdF (XA3_13580).
2. dADP <=> dATP. Reaction R01137. No gene is listed for this step.
3. New starting compound: GDP <=> dGDP. dGDP + Thioredoxin disulfide + H2O <=> GDP + Thioredoxin (R02019, EC 1.17.4.1). Catalysed by ribonucleoside-diphosphate reductase alpha chain: nrdE; ribonucleoside-diphosphate reductase beta chain: nrdF.
4. dGDP <=> dGTP. Reaction R01857. No gene is listed for this step.
5. New starting compound: CDP <=> dCDP. dCDP + Thioredoxin disulfide + H2O <=> Thioredoxin + CDP (R02024, EC 1.17.4.1). Catalysed by ribonucleoside-diphosphate reductase alpha chain: nrdE; ribonucleoside-diphosphate reductase beta chain: nrdF.
6. dCDP <=> dCTP. Reaction R02326. No gene is listed for this step.
7. New starting compound: UDP <=> dUDP. dUDP + Thioredoxin disulfide + H2O <=> Thioredoxin + UDP (R02018, EC 1.17.4.1). Catalysed by ribonucleoside-diphosphate reductase alpha chain: nrdE; ribonucleoside-diphosphate reductase beta chain: nrdF.
8. dUDP <=> dUTP. Reaction R02331. No gene is listed for this step.

Pyrimidine deoxyribonucleotide biosynthesis, UDP => dTTP (module M00938, partly present)
1. UDP <=> dUDP. Reaction R02018 (nrdE, nrdF), as in step 7 of module M00053.
2. dUDP <=> dUTP. Reaction R02331. No gene is listed for this step.
3. dUTP <=> dUMP. dUTP + H2O <=> dUMP + Diphosphate (R02100, EC 3.6.1.23). Catalysed by dUTP diphosphatase: XA3_13330.
4. dUMP <=> dTMP. dUMP + 5,10-Methylenetetrahydrofolate <=> Dihydrofolate + dTMP (R02101, EC 2.1.1.45). Catalysed by thymidylate synthase: thyA (XA3_10960).
5. dTMP <=> dTDP. ATP + dTMP <=> ADP + dTDP (R02094, EC 2.7.4.9). Catalysed by dTMP kinase: tmk (XA3_12160).
6. dTDP <=> dTTP. Reaction R02093. No gene is listed for this step.

Adenine ribonucleotide biosynthesis, IMP => ADP,ATP (module M00049, partly present)
1. IMP <=> N6-(1,2-Dicarboxyethyl)-AMP. GTP + IMP + L-Aspartate <=> GDP + Orthophosphate + N6-(1,2-Dicarboxyethyl)-AMP (R01135, EC 6.3.4.4). Catalysed by adenylosuccinate synthase: purA (XA3_12450).
2. N6-(1,2-Dicarboxyethyl)-AMP <=> AMP. N6-(1,2-Dicarboxyethyl)-AMP <=> Fumarate + AMP (R01083, EC 4.3.2.2). Catalysed by adenylosuccinate lyase: purB (XA3_12460).
3. AMP <=> ADP. ATP + AMP <=> 2 ADP (R00127, EC 2.7.4.3). Catalysed by adenylate kinase: adk (XA3_19600).
4. ADP <=> ATP. Reaction R00331. No gene is listed for this step.

Guanine ribonucleotide biosynthesis, IMP => GDP,GTP (module M00050, partly present)
1. IMP <=> Xanthosine 5'-phosphate. Reaction R01130. No gene is listed for this step.
2. Xanthosine 5'-phosphate <=> GMP. ATP + Xanthosine 5'-phosphate + Ammonia <=> AMP + Diphosphate + GMP (R01230, EC 6.3.5.2). Catalysed by GMP synthase (glutamine-hydrolysing): guaA (XA3_02530). Alternatively: ATP + Xanthosine 5'-phosphate + L-Glutamine + H2O <=> AMP + Diphosphate + GMP + L-Glutamate (R01231, EC 6.3.5.2). Catalysed by GMP synthase (glutamine-hydrolysing): guaA.
3. GMP <=> GDP. ATP + GMP <=> ADP + GDP (R00332, EC 2.7.4.8). Catalysed by guanylate kinase: gmk (XA3_05940).
4. GDP <=> GTP. Reaction R00330. No gene is listed for this step.

Pyrimidine ribonucleotide biosynthesis, UMP => UDP/UTP,CDP/CTP (module M00052, partly present)
1. UMP <=> UDP. ATP + UMP <=> ADP + UDP (R00158, EC 2.7.4.22). Catalysed by uridylate kinase: pyrH (XA3_08290).
2. UDP <=> UTP. Reaction R00156. No gene is listed for this step.
3. UTP <=> CTP. ATP + UTP + Ammonia <=> ADP + Orthophosphate + CTP (R00571, EC 6.3.4.2). Catalysed by CTP synthase: pyrG (XA3_09090). Alternatively: ATP + UTP + L-Glutamine + H2O <=> ADP + Orthophosphate + CTP + L-Glutamate (R00573, EC 6.3.4.2). Catalysed by CTP synthase: pyrG.
4. CTP <=> CDP. Reaction R00570. No gene is listed for this step.

C1-unit interconversion, prokaryotes (module M00140, partly present)
1. Tetrahydrofolate <=> 5,10-Methylenetetrahydrofolate. Reaction R00945. No gene is listed for this step.
2. 5,10-Methylenetetrahydrofolate <=> 5,10-Methenyltetrahydrofolate. 5,10-Methylenetetrahydrofolate + NADP+ <=> 5,10-Methenyltetrahydrofolate + NADPH (R01220, EC 1.5.1.5). Catalysed by methylenetetrahydrofolate dehydrogenase (NADP+) / methenyltetrahydrofolate cyclohydrolase: folD (XA3_05860).
3. 5,10-Methenyltetrahydrofolate <=> 10-Formyltetrahydrofolate. 5,10-Methenyltetrahydrofolate + H2O <=> 10-Formyltetrahydrofolate + H+ (R01655, EC 3.5.4.9). Catalysed by methylenetetrahydrofolate dehydrogenase (NADP+) / methenyltetrahydrofolate cyclohydrolase: folD.
4. 10-Formyltetrahydrofolate <=> Tetrahydrofolate. Tetrahydrofolate + Formate + ATP <=> ADP + Orthophosphate + 10-Formyltetrahydrofolate (R00943, EC 6.3.4.3). Catalysed by formate--tetrahydrofolate ligase: fhs (XA3_10480).

Cysteine biosynthesis, methionine => cysteine (module M00609, partly present)
1. L-Methionine <=> S-Adenosyl-L-methionine. Orthophosphate + Diphosphate + S-Adenosyl-L-methionine <=> ATP + L-Methionine + H2O (R00177, EC 2.5.1.6). Catalysed by S-adenosylmethionine synthetase: metK (XA3_09640).
2. S-Adenosyl-L-methionine <=> S-Adenosyl-L-homocysteine. Reaction R10404. No gene is listed for this step.
3. S-Adenosyl-L-homocysteine <=> S-Ribosyl-L-homocysteine. S-Adenosyl-L-homocysteine + H2O <=> S-Ribosyl-L-homocysteine + Adenine (R00194, EC 3.2.2.9). Catalysed by adenosylhomocysteine nucleosidase: pfs (XA3_06770).
4. S-Ribosyl-L-homocysteine <=> L-Homocysteine. S-Ribosyl-L-homocysteine <=> (S)-4,5-Dihydroxypentane-2,3-dione + L-Homocysteine (R01291, EC 4.4.1.21). Catalysed by S-ribosylhomocysteine lyase: luxS (XA3_20230).
5. L-Homocysteine <=> L-Cystathionine. Reaction R10305. No gene is listed for this step.
6. L-Cystathionine <=> L-Cysteine. Reaction R01001. No gene is listed for this step.

Serine biosynthesis, glycerate-3P => serine (module M00020, partly present)
1. 3-Phospho-D-glycerate <=> 3-Phosphonooxypyruvate. 3-Phospho-D-glycerate + NAD+ <=> 3-Phosphonooxypyruvate + NADH + H+ (R01513, EC 1.1.1.95). Catalysed by D-3-phosphoglycerate dehydrogenase / 2-oxoglutarate reductase: serA (XA3_12590).
2. 3-Phosphonooxypyruvate <=> O-Phospho-L-serine. O-Phospho-L-serine + 2-Oxoglutarate <=> 3-Phosphonooxypyruvate + L-Glutamate (R04173, EC 2.6.1.52). Catalysed by phosphoserine aminotransferase: serC (XA3_12600).
3. O-Phospho-L-serine <=> L-Serine. Reaction R00582. No gene is listed for this step.

Guanine ribonucleotide degradation, GMP => Urate (module M00959, partly present)
1. GMP <=> Guanosine. Reaction R01227. No gene is listed for this step.
2. Guanosine <=> Guanine. Guanosine + Orthophosphate <=> Guanine + alpha-D-Ribose 1-phosphate (R02147, EC 2.4.2.1). Catalysed by purine-nucleoside phosphorylase: deoD (XA3_05450).
3. Guanine <=> Xanthine. Guanine + H2O <=> Xanthine + Ammonia (R01676, EC 3.5.4.3). Catalysed by guanine deaminase: XA3_11640.
4. Xanthine <=> Urate. Reaction R02103 or R02107. No gene is listed for this step.

Further reactions
  3-Oxohexanoyl-CoA <=> Butanoyl-CoA + Acetyl-CoA. Acetyl-CoA + Butanoyl-CoA <=> CoA + 3-Oxohexanoyl-CoA (R01177, EC 2.3.1.9). Catalysed by acetyl-CoA C-acetyltransferase: thil.
  2-Hydroxymuconate <=> gamma-Oxalocrotonate (R03966, EC 5.3.2.6). Catalysed by 4-oxalocrotonate tautomerase: XA3_10590.
  Acetaldehyde <=> Acetyl-CoA. Acetaldehyde + CoA + NAD+ <=> Acetyl-CoA + NADH + H+ (R00228, EC 1.2.1.10). Catalysed by acetaldehyde dehydrogenase / alcohol dehydrogenase: XA3_11210.
  2-Hydroxy-5-methyl-cis,cis-muconate <=> 2-Oxo-5-methyl-cis-muconate (R05389, EC 5.3.2.6). Catalysed by 4-oxalocrotonate tautomerase: XA3_10590.
  Dihydrofolate <=> Tetrahydrofolate. Tetrahydrofolate + NAD+ <=> Dihydrofolate + NADH + H+ (R00936, EC 1.5.1.3). Catalysed by dihydrofolate reductase: dfrA (XA3_10950).
  Dihydrofolate <=> Tetrahydrofolate. Tetrahydrofolate + NADP+ <=> Dihydrofolate + NADPH + H+ (R00939, EC 1.5.1.3). Catalysed by dihydrofolate reductase: dfrA.
  5'-Methylthioadenosine <=> 5-Methylthio-D-ribose. 5'-Methylthioadenosine + H2O <=> Adenine + 5-Methylthio-D-ribose (R01401, EC 3.2.2.9). Catalysed by adenosylhomocysteine nucleosidase: pfs.
  Aminoimidazole ribotide <=> 5-Carboxyamino-1-(5-phospho-D-ribosyl)imidazole. ATP + Aminoimidazole ribotide + HCO3- <=> ADP + Orthophosphate + 5-Carboxyamino-1-(5-phospho-D-ribosyl)imidazole (R07404, EC 6.3.4.18). Catalysed by 5-(carboxyamino)imidazole ribonucleotide synthase: XA3_08940.
  1-(5'-Phosphoribosyl)-5-amino-4-(N-succinocarboxamide)-imidazole <=> 1-(5'-Phosphoribosyl)-5-amino-4-imidazolecarboxamide. 1-(5'-Phosphoribosyl)-5-amino-4-(N-succinocarboxamide)-imidazole <=> Fumarate + 1-(5'-Phosphoribosyl)-5-amino-4-imidazolecarboxamide (R04559, EC 4.3.2.2). Catalysed by adenylosuccinate lyase: purB.
  Pyruvate <=> (S)-2-Acetolactate. (S)-2-Acetolactate + CO2 <=> 2 Pyruvate (R00226, EC 2.2.1.6). Catalysed by acetolactate synthase I/II/III large subunit: XA3_04630.
  3-Methyl-2-oxobutanoic acid <=> L-Valine. L-Valine + 2-Oxoglutarate <=> 3-Methyl-2-oxobutanoic acid + L-Glutamate (R01214, EC 2.6.1.42). Catalysed by branched-chain amino acid aminotransferase: bcaT (XA3_07260).
  2-Oxobutanoate <=> (S)-2-Aceto-2-hydroxybutanoate. Pyruvate + 2-Oxobutanoate <=> (S)-2-Aceto-2-hydroxybutanoate + CO2 (R08648, EC 2.2.1.6). Catalysed by acetolactate synthase I/II/III large subunit: XA3_04630.
  (S)-3-Methyl-2-oxopentanoic acid <=> L-Isoleucine. L-Isoleucine + 2-Oxoglutarate <=> (S)-3-Methyl-2-oxopentanoic acid + L-Glutamate (R02199, EC 2.6.1.42). Catalysed by branched-chain amino acid aminotransferase: bcaT.
  D-Fructose 6-phosphate <=> D-Fructose 1,6-bisphosphate. ATP + D-Fructose 6-phosphate <=> ADP + D-Fructose 1,6-bisphosphate (R00756, EC 2.7.1.11). Catalysed by 6-phosphofructokinase 1: pfkA (XA3_11120).
